Path2Models BMID000000142253: Lipoic acid metabolism
Organism: Listeria monocytogenes La111
2 reactions and 2 genes.
The model assigns no subsystems; reactions are grouped by the KEGG pathway of their KEGG reaction, so a group may be only a fragment of its pathway. Arrows are two-way because the pipeline did not curate directions.

reaction | equation | compartment | EC | gene rule | PMID
R07771 | AMP + a [lipoyl-carrier protein] N6-lipoyl-L-lysine <=> lipoyl-AMP(1-) + apoprotein | intracellular | 2.7.7.63 | BN418_0882 or BN418_1133 | -
ATP:lipoate adenylyltransferase | H(+) + lipoate + ATP <=> diphosphate(3-) + lipoyl-AMP(1-) | intracellular | 2.7.7.63 | BN418_0882 or BN418_1133 | -